One subsystem of filtered-Reactions.tbl (DriesClose/Validation-PaRMMoSaHN), a genome-scale metabolic model of an organism or community that the file does not name: 7 reactions and 7 genes.

1. Phosphoenolpyruvate:UDP-N-acetyl-D-glucosamine 1-carboxyvinyl-transferase, EC 2.5.1.7
   Phosphoenolpyruvate + UDP-N-acetylglucosamine -> Phosphate + UDP-N-acetylglucosamine enolpyruvate  (cytosol)
   Genes: EGBHEG_11655 or EGBHEG_24780

2. UDP-N-acetylmuramate:NADP+ oxidoreductase, EC 1.3.1.98, 1.1.1.158
   H+ + NADH + UDP-N-acetylglucosamine enolpyruvate -> NAD + UDP-MurNAc  (cytosol)
   Genes: EGBHEG_06815

3. UDP-N-acetylmuramate:L-alanine ligase (ADP-forming), EC 6.3.2.8
   ATP + L-Alanine + UDP-MurNAc -> Phosphate + H+ + ADP + UDP-N-acetylmuramoyl-L-alanine  (cytosol)
   Genes: EGBHEG_22760

4. UDP-N-acetylmuramate:NADP+ oxidoreductase, EC 1.3.1.98, 1.1.1.158
   H+ + NADPH + UDP-N-acetylglucosamine enolpyruvate -> NADP + UDP-MurNAc  (cytosol)
   Genes: EGBHEG_06815

5. UDP-N-acetylmuramoyl-L-alanyl-D-glutamate:(L)-meso-2,6-diaminoheptanedioate gamma-ligase (ADP-forming), EC 6.3.2.13
   ATP + meso-2,6-Diaminopimelate + UDP-N-acetylmuramoyl-L-alanyl-D-glutamate -> Phosphate + H+ + ADP + UDP-N-acetylmuramoyl-L-alanyl-D-gamma-glutamyl-meso-2-6-diaminopimelate  (cytosol)
   Genes: EGBHEG_20235 or EGBHEG_21810

6. UDP-N-acetylmuramoyl-L-alanyl-D-glutamyl-meso-2,6-diaminoheptanedioate:D-alanyl-D-alanine ligase(ADP-forming), EC 6.3.2.10
   ATP + UDP-N-acetylmuramoyl-L-alanyl-D-gamma-glutamyl-meso-2-6-diaminopimelate + Ala-Ala -> Phosphate + H+ + ADP + UDP-N-acetylmuramoyl-L-alanyl-D-glutamyl-6-carboxy-L-lysyl-D-alanyl- D-alanine  (cytosol)
   Genes: EGBHEG_21815

7. UDP-N-acetylmuramoyl-L-alanyl-D-glutamyl-L-lysine:alanyl-D-alanine ligase (ADP-forming), EC 6.3.2.10
   ATP + Ala-Ala + UDP-N-acetylmuramoyl-L-alanyl-D-glutamyl-L-lysine -> Phosphate + H+ + ADP + UDP-N-acetylmuramoyl-L-alanyl-D-glutamyl-L-lysyl-D-alanyl-D-alanine  (cytosol)
   Genes: EGBHEG_21815

Genes: EGBHEG_11655, EGBHEG_24780, EGBHEG_20235, EGBHEG_21810, EGBHEG_06815, EGBHEG_22760, EGBHEG_21815

Subsystem: UDP-N-acetylmuramoyl-pentapeptide biosynthesis III (meso-diaminopimelate containing)